A KEGG organism pathway
Organism: Escherichia coli O55:H7 RM12579 (EPEC) (Prokaryotes > Bacteria > Enterobacteria > Escherichia)
Derived from the reference map by orthology, which does not show that the pathway is active here.
Only part of this genome's gene assignments is listed here.

## Reactions
- L-Tyrosine => L-Tyrosyl-tRNA(Tyr). ATP + L-Tyrosine + tRNA(Tyr) <=> AMP + Diphosphate + L-Tyrosyl-tRNA(Tyr) (R02918, EC 6.1.1.1). Catalysed by tyrosyl-tRNA synthetase: ECO55CA74_09985.
- L-Alanine => L-Alanyl-tRNA. ATP + L-Alanine + tRNA(Ala) <=> AMP + Diphosphate + L-Alanyl-tRNA (R03038, EC 6.1.1.7). Catalysed by alanyl-tRNA synthetase: alaS (ECO55CA74_15915).
- L-Arginine => L-Arginyl-tRNA(Arg). ATP + L-Arginine + tRNA(Arg) <=> AMP + Diphosphate + L-Arginyl-tRNA(Arg) (R03646, EC 6.1.1.19). Catalysed by arginyl-tRNA synthetase: argS (ECO55CA74_11210).
- L-Asparagine => L-Asparaginyl-tRNA(Asn). ATP + L-Asparagine + tRNA(Asn) <=> AMP + Diphosphate + L-Asparaginyl-tRNA(Asn) (R03648, EC 6.1.1.22). Catalysed by asparaginyl-tRNA synthetase: asnC (ECO55CA74_05680).
- L-Cysteine => L-Cysteinyl-tRNA(Cys). ATP + L-Cysteine + tRNA(Cys) <=> AMP + Diphosphate + L-Cysteinyl-tRNA(Cys) (R03650, EC 6.1.1.16). Catalysed by cysteinyl-tRNA synthetase: cysS (ECO55CA74_03155).
- L-Glutamine => Glutaminyl-tRNA. ATP + L-Glutamine + tRNA(Gln) <=> AMP + Diphosphate + Glutaminyl-tRNA (R03652, EC 6.1.1.18). Catalysed by glutaminyl-tRNA synthetase: ECO55CA74_04085.
- Glycine => Glycyl-tRNA(Gly). ATP + Glycine + tRNA(Gly) <=> AMP + Diphosphate + Glycyl-tRNA(Gly) (R03654, EC 6.1.1.14). Catalysed by glycyl-tRNA synthetase alpha chain: glyQ (ECO55CA74_20590); glycyl-tRNA synthetase beta chain: glyS (ECO55CA74_20585).
- L-Histidine => L-Histidyl-tRNA(His). ATP + L-Histidine + tRNA(His) <=> AMP + Diphosphate + L-Histidyl-tRNA(His) (R03655, EC 6.1.1.21). Catalysed by histidyl-tRNA synthetase: hisS (ECO55CA74_15040).
- L-Isoleucine => L-Isoleucyl-tRNA(Ile). ATP + L-Isoleucine + tRNA(Ile) <=> AMP + Diphosphate + L-Isoleucyl-tRNA(Ile) (R03656, EC 6.1.1.5). Catalysed by isoleucyl-tRNA synthetase: ileS (ECO55CA74_00130).
- L-Leucine => L-Leucyl-tRNA. ATP + L-Leucine + tRNA(Leu) <=> AMP + Diphosphate + L-Leucyl-tRNA (R03657, EC 6.1.1.4). Catalysed by leucyl-tRNA synthetase: leuS (ECO55CA74_03950).
- L-Lysine => L-Lysyl-tRNA. ATP + L-Lysine + tRNA(Lys) <=> AMP + Diphosphate + L-Lysyl-tRNA (R03658, EC 6.1.1.6). Catalysed by lysyl-tRNA synthetase, class II: lysS (ECO55CA74_16895), ECO55CA74_23760.
- L-Methionine => L-Methionyl-tRNA. ATP + L-Methionine + tRNA(Met) <=> AMP + Diphosphate + L-Methionyl-tRNA (R03659, EC 6.1.1.10). Catalysed by methionyl-tRNA synthetase: metG (ECO55CA74_12765).
- L-Methionyl-tRNA + 10-Formyltetrahydrofolate <=> Tetrahydrofolate + N-Formylmethionyl-tRNA (R03940, EC 2.1.2.9). Catalysed by methionyl-tRNA formyltransferase: fmt (ECO55CA74_19105).
- L-Phenylalanine => L-Phenylalanyl-tRNA(Phe). ATP + L-Phenylalanine + tRNA(Phe) <=> AMP + Diphosphate + L-Phenylalanyl-tRNA(Phe) (R03660, EC 6.1.1.20). Catalysed by phenylalanyl-tRNA synthetase alpha chain: pheS (ECO55CA74_10370); phenylalanyl-tRNA synthetase beta chain: pheT (ECO55CA74_10365).
- L-Proline => L-Prolyl-tRNA(Pro). ATP + L-Proline + tRNA(Pro) <=> AMP + Diphosphate + L-Prolyl-tRNA(Pro) (R03661, EC 6.1.1.15). Catalysed by prolyl-tRNA synthetase: ECO55CA74_00955.
- L-Serine => L-Seryl-tRNA(Ser). ATP + L-Serine + tRNA(Ser) <=> AMP + Diphosphate + L-Seryl-tRNA(Ser) (R03662, EC 6.1.1.11). Catalysed by seryl-tRNA synthetase: ECO55CA74_05500.
- L-Threonine => L-Threonyl-tRNA(Thr). ATP + L-Threonine + tRNA(Thr) <=> AMP + Diphosphate + L-Threonyl-tRNA(Thr) (R03663, EC 6.1.1.3). Catalysed by threonyl-tRNA synthetase: thrS (ECO55CA74_10390).
- L-Tryptophan => L-Tryptophanyl-tRNA(Trp). ATP + L-Tryptophan + tRNA(Trp) <=> AMP + Diphosphate + L-Tryptophanyl-tRNA(Trp) (R03664, EC 6.1.1.2). Catalysed by tryptophanyl-tRNA synthetase: ECO55CA74_19485.
- L-Valine => L-Valyl-tRNA(Val). ATP + L-Valine + tRNA(Val) <=> AMP + Diphosphate + L-Valyl-tRNA(Val) (R03665, EC 6.1.1.9). Catalysed by valyl-tRNA synthetase: valS (ECO55CA74_24400).
- L-Aspartate => L-Aspartyl-tRNA(Asp). tRNA(Asp) + L-Aspartate + ATP <=> L-Aspartyl-tRNA(Asp) + Diphosphate + AMP (R05577, EC 6.1.1.12). Catalysed by aspartyl-tRNA synthetase: aspS (ECO55CA74_11160).
- L-Glutamate => L-Glutamyl-tRNA(Glu). tRNA(Glu) + L-Glutamate + ATP <=> L-Glutamyl-tRNA(Glu) + Diphosphate + AMP (R05578, EC 6.1.1.17). Catalysed by glutamyl-tRNA synthetase: gltX (ECO55CA74_14540).
- L-Serine => L-Seryl-tRNA(Sec). ATP + L-Serine + tRNA(Sec) <=> AMP + Diphosphate + L-Seryl-tRNA(Sec) (R08218, EC 6.1.1.11). Catalysed by seryl-tRNA synthetase: ECO55CA74_05500.
- L-Seryl-tRNA(Sec) => L-Selenocysteinyl-tRNA(Sec). L-Seryl-tRNA(Sec) + Selenophosphoric acid <=> L-Selenocysteinyl-tRNA(Sec) + Orthophosphate (R08219, EC 2.9.1.1). Catalysed by L-seryl-tRNA(Ser) seleniumtransferase: ECO55CA74_20725.

## Other genes on the map
- ECO55CA74_t25104: tRNA-Ala [K14218]
- ECO55CA74_t25208: tRNA-Ala [K14218]
- ECO55CA74_t25210: tRNA-Ala [K14218]
- ECO55CA74_t25252: tRNA-Ala [K14218]
- ECO55CA74_t25276: tRNA-Ala [K14218]
- ECO55CA74_t25120: tRNA-Arg [K14219]
- ECO55CA74_t25164: tRNA-Arg [K14219]
- ECO55CA74_t25168: tRNA-Arg [K14219]
- ECO55CA74_t25170: tRNA-Arg [K14219]
- ECO55CA74_t25182: tRNA-Arg [K14219]
- ECO55CA74_t25184: tRNA-Arg [K14219]
- ECO55CA74_t25198: tRNA-Arg [K14219]
- ECO55CA74_t25200: tRNA-Arg [K14219]
- ECO55CA74_t25206: tRNA-Arg [K14219]
- ECO55CA74_t25224: tRNA-Arg [K14219]
- ECO55CA74_t25226: tRNA-Arg [K14219]
- ECO55CA74_t25228: tRNA-Arg [K14219]
- ECO55CA74_t25230: tRNA-Arg [K14219]
- ECO55CA74_t25266: tRNA-Arg [K14219]
- ECO55CA74_t25112: tRNA-Asn [K14220]
- ECO55CA74_t25190: tRNA-Asn [K14220]
- ECO55CA74_t25192: tRNA-Asn [K14220]
- ECO55CA74_t25194: tRNA-Asn [K14220]
- ECO55CA74_t25196: tRNA-Asn [K14220]
- ECO55CA74_t25905: tRNA-Asn [K14220]
- ECO55CA74_t25106: tRNA-Asp [K14221]
- ECO55CA74_t25108: tRNA-Asp [K14221]
- ECO55CA74_t25262: tRNA-Asp [K14221]
- ECO55CA74_t25178: tRNA-Cys [K14222]
- ECO55CA74_t25122: tRNA-Gln [K14223]
- ECO55CA74_t25124: tRNA-Gln [K14223]
- ECO55CA74_t25128: tRNA-Gln [K14223]
- ECO55CA74_t25130: tRNA-Gln [K14223]
- ECO55CA74_t25220: tRNA-Glu [K14224]
- ECO55CA74_t25260: tRNA-Glu [K14224]
- ECO55CA74_t25278: tRNA-Glu [K14224]
- ECO55CA74_t25288: tRNA-Glu [K14224]
- ECO55CA74_t25116: tRNA-Gly [K14225]
- ECO55CA74_t25180: tRNA-Gly [K14225]
- ECO55CA74_t25240: tRNA-Gly [K14225]
- ECO55CA74_t25284: tRNA-Gly [K14225]
- ECO55CA74_t25292: tRNA-Gly [K14225]
- ECO55CA74_t25294: tRNA-Gly [K14225]
- ECO55CA74_t25296: tRNA-Gly [K14225]
- ECO55CA74_t25268: tRNA-His [K14226]
- ECO55CA74_t25102: tRNA-Ile [K14227]
- ECO55CA74_t25254: tRNA-Ile [K14227]
- ECO55CA74_t25274: tRNA-Ile [K14227]
- ECO55CA74_t25132: tRNA-Leu [K14228]
- ECO55CA74_t25176: tRNA-Leu [K14228]
- ECO55CA74_t25248: tRNA-Leu [K14228]
- ECO55CA74_t25270: tRNA-Leu [K14228]
- ECO55CA74_t25298: tRNA-Leu [K14228]
- ECO55CA74_t25300: tRNA-Leu [K14228]
- ECO55CA74_t25302: tRNA-Leu [K14228]
- ECO55CA74_t25304: tRNA-Leu [K14228]
- ECO55CA74_t25136: tRNA-Lys [K14229]
- ECO55CA74_t25140: tRNA-Lys [K14229]
- ECO55CA74_t25144: tRNA-Lys [K14229]
- ECO55CA74_t25146: tRNA-Lys [K14229]
- ECO55CA74_t25148: tRNA-Lys [K14229]
- ECO55CA74_t25162: tRNA-OTHER [K14229]
- ECO55CA74_t25218: tRNA-Lys [K14229]
- ECO55CA74_t25126: tRNA-Met [K14230]
- ECO55CA74_t25134: tRNA-Met [K14230]
- ECO55CA74_t25160: tRNA-Met [K14230]
- ECO55CA74_t25166: tRNA-Met [K14230]
- ECO55CA74_t25186: tRNA-Met [K14230]
- ECO55CA74_t25202: tRNA-Met [K14230]
- ECO55CA74_t25222: tRNA-Met [K14230]
- ECO55CA74_t25234: tRNA-Met [K14230]
- ECO55CA74_t25236: tRNA-Met [K14230]
- ECO55CA74_t25238: tRNA-Met [K14230]
- ECO55CA74_t25244: tRNA-Met [K14230]
- ECO55CA74_t25246: tRNA-Met [K14230]
- ECO55CA74_t25909: tRNA-Met [K14230]
- ECO55CA74_t25242: tRNA-Phe [K14231]
- ECO55CA74_t25290: tRNA-Phe [K14231]
- ECO55CA74_t25204: tRNA-Pro [K14232]
- ECO55CA74_t25256: tRNA-Pro [K14232]
- ECO55CA74_t25272: tRNA-Pro [K14232]
- ECO55CA74_t25150: tRNA-Ser [K14233]
- ECO55CA74_t25152: tRNA-Ser [K14233]
- ECO55CA74_t25154: tRNA-Ser [K14233]
- ECO55CA74_t25188: tRNA-Ser [K14233]
- ECO55CA74_t25232: tRNA-Ser [K14233]
- ECO55CA74_t25110: tRNA-Thr [K14234]
- ECO55CA74_t25114: tRNA-Thr [K14234]
- ECO55CA74_t25250: tRNA-Thr [K14234]
- ECO55CA74_t25280: tRNA-Thr [K14234]
- ECO55CA74_t25286: tRNA-Thr [K14234]
- ECO55CA74_t25907: tRNA-Thr [K14234]
- ECO55CA74_t25264: tRNA-Trp [K14235]
- ECO55CA74_t25156: tRNA-Tyr [K14236]
- ECO55CA74_t25158: tRNA-Tyr [K14236]
- ECO55CA74_t25282: tRNA-Tyr [K14236]
- ECO55CA74_t25138: tRNA-Val [K14237]
- ECO55CA74_t25142: tRNA-Val [K14237]
- ECO55CA74_t25172: tRNA-Val [K14237]
- ECO55CA74_t25174: tRNA-Val [K14237]
- ECO55CA74_t25212: tRNA-Val [K14237]
- ECO55CA74_t25214: tRNA-Val [K14237]
- ECO55CA74_t25216: tRNA-Val [K14237]
- ECO55CA74_t25258: tRNA-Sec [K14238]

## Compounds on the reference map, across all species
L-Glutamate; Glycine; L-Alanine; L-Lysine; L-Aspartate; L-Arginine; L-Glutamine; L-Serine; L-Methionine; L-Tryptophan; L-Phenylalanine; L-Tyrosine; L-Cysteine; Tetrahydrofolate; L-Leucine; L-Histidine; L-Proline; L-Asparagine; L-Valine; L-Threonine; 10-Formyltetrahydrofolate; L-Isoleucine; L-Alanyl-tRNA; O-Phospho-L-serine; L-Lysyl-tRNA; L-Leucyl-tRNA; L-Arginyl-tRNA(Arg); Glutaminyl-tRNA; Glycyl-tRNA(Gly); L-Methionyl-tRNA; L-Seryl-tRNA(Ser); L-Valyl-tRNA(Val); L-Prolyl-tRNA(Pro); L-Tyrosyl-tRNA(Tyr); L-Aspartyl-tRNA(Asp); L-Glutamyl-tRNA(Glu); L-Histidyl-tRNA(His); L-Threonyl-tRNA(Thr); L-Cysteinyl-tRNA(Cys); L-Isoleucyl-tRNA(Ile); N-Formylmethionyl-tRNA; L-Asparaginyl-tRNA(Asn); L-Phenylalanyl-tRNA(Phe); L-Tryptophanyl-tRNA(Trp); L-Glutamyl-tRNA(Gln); L-Aspartyl-tRNA(Asn); L-Seryl-tRNA(Sec); L-Selenocysteinyl-tRNA(Sec); L-Pyrrolysine; O-Phosphoseryl-tRNA(Sec); O-Phosphoseryl-tRNA(Cys); L-Pyrrolysyl-tRNA(Pyl)

The pathway described above: Aminoacyl-tRNA biosynthesis - Escherichia coli O55:H7 RM12579 (EPEC)
KEGG pathway elr00970
Class: Genetic Information Processing > Translation
